No description (dengxiao01/model_contorl): Tyrosine, Tryptophan, and Phenylalanine Metabolism
Organism: Aliivibrio fischeri ES114
4 reactions and 4 genes.
The model file names no subsystems; reactions are grouped by the subsystem or pathway that their identifiers have in BiGG, VMH, KEGG or MetaCyc, so a group may be only a fragment of its pathway.

1. mnxr104378, EC 1.1.1.25, 1.1.1.282
   H(+) + 3-dehydroshikimate + NADPH <-> NADP(+) + shikimate  (generic compartment 1)
   Genes: aroE;VF_2535
   Rhea 17737, 17738; KEGG R02413; MetaNetX MNXR104378

2. mnxr104379, EC 2.7.1.71
   3-phosphoshikimate + H(+) + ADP <-> ATP + shikimate  (generic compartment 1)
   Genes: aroK;VF_2292
   Rhea 13121, 13122; KEGG R02412; MetaNetX MNXR104379

3. mnxr153354, EC 4.2.3.4
   7-phospho-2-dehydro-3-deoxy-D-arabino-heptonate <-> 3-dehydroquinate + phosphate  (generic compartment 1)
   Genes: aroB;VF_2291
   Rhea 21968, 21969; KEGG R03083; MetaNetX MNXR153354

4. mnxr96709, EC 4.2.3.5
   5-O-(1-carboxyvinyl)-3-phosphoshikimate <-> chorismate + phosphate  (generic compartment 1)
   Genes: aroC;VF_1805
   Rhea 21020, 21021; KEGG R01714; MetaNetX MNXR96709